D-Glutamine and D-glutamate metabolism in Lactobacillus gigeriorum DSM 23908 = CRBIP 24.85
Subsystem of Lactobacillus gigeriorum DSM 23908 = CRBIP 24.85 (Tjmoutinho/Lactobacillus), a genome-scale metabolic model of Lactobacillus gigeriorum DSM 23908 = CRBIP 24.85. It holds 3 reactions and 2 genes.
The model file names no subsystems; reactions are grouped by the subsystem or pathway that their identifiers have in BiGG, VMH, KEGG or MetaCyc, so a group may be only a fragment of its pathway.

reaction | equation | compartment | EC | gene rule | PMID
glutamate racemase | L-Glutamate <-> D-Glutamate | cytosol | 5.1.1.3 | 1423751_._3_._peg_._584 | -
UDP-N-acetylmuramoyl-L-alanine:D-glutamate ligase(ADP-forming) | ATP + D-Glutamate + UDP-N-acetylmuramoyl-L-alanine -> ADP + Phosphate + H+ + UDP-N-acetylmuramoyl-L-alanyl-D-glutamate | cytosol | 6.3.2.9 | 1423751_._3_._peg_._28 | -
UDP-N-acetylmuramate:L-alanine ligase (ADP-forming) | ATP + L-Alanine + UDP-MurNAc -> ADP + Phosphate + H+ + UDP-N-acetylmuramoyl-L-alanine | cytosol | 6.3.2.8 | - | -

Genes: 1423751_._3_._peg_._28, 1423751_._3_._peg_._584